One subsystem of Model Exported from COBRA Toolbox (emilpaulitz/PCM), a genome-scale metabolic model of an organism or community that the file does not name: 3 reactions and 1 gene.

1. 5-amino-1-(5-phospho-D-ribosyl)imidazole formate-lyase (decarboxylating, 4-amino-2-methyl-5-phosphomethylpyrimidine-forming), EC 4.1.99.17
   5-Aminoimidazole ribonucleotide + S-Adenosylmethionine + 1.45132 prot_O82392 => Formate + L-Methionine + H+, proton + CO + 4-Amino-2-methyl-5-(phosphooxymethyl)pyrimidine + 5'-Deoxyadenosine  (chloroplast)
   Genes: At2g29630

2. 5-amino-1-(5-phospho-D-ribosyl)imidazole formate-lyase (decarboxylating, 4-amino-2-methyl-5-phosphomethylpyrimidine-forming) (reversible), EC 4.1.99.17
   Formate + L-Methionine + H+, proton + CO + 4-Amino-2-methyl-5-(phosphooxymethyl)pyrimidine + 5'-Deoxyadenosine + 0.991049 prot_O82392 => 5-Aminoimidazole ribonucleotide + S-Adenosylmethionine  (chloroplast)
   Genes: At2g29630

3. ATP:4-amino-2-methyl-5-phosphomethylpyrimidine phosphotransferase, EC 2.7.4.7
   Adenosine 5-triphosphate + 4-Amino-2-methyl-5-(phosphooxymethyl)pyrimidine + 0.448082 prot_standard => Adenosine 5-diphosphate + 2 H+, proton + 4-Amino-5-hydroxymethyl-2-methylpyrimidine diphosphate  (chloroplast)
   Note: Imported from aragem model, gpr from Uniprot

Subsystem: MetaCyc:4-amino-2-methyl-5-diphosphomethylpyrimidine biosynthesis I